One subsystem of Arnold2014_fum2_Cold_Loopless_tpt1 (HAHerrmann/FluxSamplingCol0Fum2), a genome-scale metabolic model of Arabidopsis thaliana: 3 reactions and 5 genes.

1. AMP deaminase, EC 3.5.4.6
   H+, proton + Adenosine 5-phosphate + H2O, water -> Inosine 5-phosphate + Ammonia  (cytosol)
   Genes: 2*(FAC1 [AT2G38280]) Closed in the default model.

2. IMP dehydrogenase, EC 1.1.1.205
   Nicotinamide adenine dinucleotide + H2O, water + Inosine 5-phosphate -> Xanthosine 5-phosphate + Nicotinamide adenine dinucleotide - reduced  (cytosol)
   Genes: AT1G79470 or AT1G16350 Closed in the default model.

3. GMP synthase, EC 6.3.5.2
   Xanthosine 5-phosphate + Glutamine + H2O, water + Adenosine triphosphate -> Diphosphate, Pyrophosphate + Glutamate + H+, proton + Adenosine 5-phosphate + Guanosine 5-phosphate  (cytosol)
   Genes: AT1G63660 Closed in the default model.

Subsystem: GMP synthesis